Organism: Homo sapiens
Category: Metabolite Pathway / Metabolic

Summary
A triglyceride (TG, triacylglycerol, TAG, or triacylglyceride) is an ester derived from glycerol and three fatty acids. Triglycerides are the main constituents of body fat in humans and other animals, as well as vegetable fat. They are also present in the blood to enable the bidirectional transference of adipose fat and blood glucose from the liver, and are a major component of human skin oils. (Wikipedia) De novo biosynthesis of triglycerides is also known as the phosphatidic acid pathway, and it is mainly associated with the liver and adipose tissue. All membrane-localized enzymes are coloured dark green in the image. First, dihydroxyacetone phosphate (or glycerone phosphate) from glycolysis is used by the cytosolic enzyme glycerol-3-phosphate dehydrogenase [NAD(+)] to synthesize sn-glycerol 3-phosphate. Second, the mitochondrial outer membrane enzyme glycerol-3-phosphate acyltransferase esterifies an acyl-group to the sn-1 position of sn-glycerol 3-phosphate to form 1-acyl-sn-glycerol 3-phosphate (lysophosphatidic acid or LPA). The next three steps are localized to the endoplasmic reticulum membrane. The enzyme 1-acyl-sn-glycerol-3-phosphate acyltransferase converts LPA into phosphatidic acid (1,2-diacyl-sn-glycerol 3-phosphate) by esterifying an acyl-group to the sn-2 position of the glycerol backbone. Next, magnesium-dependent phosphatidate phosphatase catalyzes the conversion of phosphatidic acid into diacylglycerol. Last, the enzyme diacylglycerol O-acyltransferase synthesizes triacylglycerol from diacylglycerol and a fatty acyl-CoA.

Proteins
Glycerol-3-phosphate acyltransferase 1, mitochondrial (GPAM, Q9HCL2); Glycerol-3-phosphate dehydrogenase [NAD(+)], cytoplasmic (GPD1, P21695); 1-acyl-sn-glycerol-3-phosphate acyltransferase alpha (AGPAT1, Q99943); Diacylglycerol O-acyltransferase 1 (DGAT1, O75907); Phosphatidate phosphatase LPIN1 (LPIN1, Q14693)

Metabolites
Coenzyme A; DG(i-20:0/15:0/0:0); Dihydroxyacetone phosphate; Glycerol 3-phosphate; Hydrogen Ion; Isoeicosanoyl-CoA; LPA(i-20:0/0:0); NAD; NADH; PA(i-20:0/15:0); Pentadecanoyl-CoA; Phosphate; Stearoyl-CoA; TG(i-20:0/15:0/18:0); Water

Reactions and transport
1. NADH + Dihydroxyacetone phosphate + Hydrogen Ion => NAD + Glycerol 3-phosphate; catalysed by Glycerol-3-phosphate dehydrogenase [NAD(+)], cytoplasmic (GPD1)
2. Isoeicosanoyl-CoA + Glycerol 3-phosphate => Coenzyme A + LPA(i-20:0/0:0); catalysed by Glycerol-3-phosphate acyltransferase 1, mitochondrial (GPAM)
3. LPA(i-20:0/0:0) + Pentadecanoyl-CoA => Coenzyme A + PA(i-20:0/15:0); catalysed by 1-acyl-sn-glycerol-3-phosphate acyltransferase alpha (AGPAT1)
4. Water + PA(i-20:0/15:0) => DG(i-20:0/15:0/0:0) + Phosphate; catalysed by Phosphatidate phosphatase LPIN1 (LPIN1)
5. Stearoyl-CoA + DG(i-20:0/15:0/0:0) => Coenzyme A + TG(i-20:0/15:0/18:0); catalysed by Diacylglycerol O-acyltransferase 1 (DGAT1)

Linked pathways
Glycolysis via Dihydroxyacetone phosphate

References
PMID 18238778, PMID 21873652, PMID 16214399, PMID 8944226, PMID 24549054, PMID 7772607, PMID 14702039, PMID 17974005

Pathway: De Novo Triacylglycerol Biosynthesis TG(i-20:0/15:0/18:0) (SMP0039960, PW040864)